PHAs Metabolism in an organism or community that the file does not name
Subsystem of SRR9205572.asm1 (Gibbons-Lab/2021_microbiome_course_data), a genome-scale metabolic model of an organism or community that the file does not name. It holds 95 reactions and 3 genes.
The model file names no subsystems; reactions are grouped by the subsystem or pathway that their identifiers have in BiGG, VMH, KEGG or MetaCyc, so a group may be only a fragment of its pathway.

1. 3 Hydroxyacyl ACPCoA Transacylase
   (R)-3-Hydroxyoctanoyl-[acyl-carrier protein] + CoA <=> Acyl carrier protein + (R)-Hydroxyoctanoyl-CoA  (cytosol)

2. 3 hydroxyacyl Coa dehydratase   3R  3 hydroxyoctanoyl CoA
   (R)-Hydroxyoctanoyl-CoA <=> H2O + Trans-Oct-2-enoyl-CoA  (cytosol)
   Genes: k141_119_304

3. R hydroxy acyl CoA thioesterase  C80
   (R)-Hydroxyoctanoyl-CoA + H2O => 3 hydroxyoctanoic acid + CoA + H+  (cytosol)

4. R 3 Hydroxyacid Acyl CoA Synthetase  C80
   3 hydroxyoctanoic acid + ATP + CoA => (R)-Hydroxyoctanoyl-CoA + AMP + Diphosphate  (cytosol)
   Genes: k141_58_100

5. 3R  3 Hydroxyacyl CoANADP oxidoreductase, EC 1.1.1.36
   3-Oxooctanoyl-CoA + H+ + NADPH <=> (R)-Hydroxyoctanoyl-CoA + NADP+  (cytosol)
   Genes: k141_60_238

6. R 3 Hydroxyacid Acyl CoA Synthetase  C40
   ATP + (R)-3-Hydroxybutanoate + CoA => (R)-3-Hydroxybutyryl-CoA + AMP + Diphosphate  (cytosol)
   Genes: k141_58_100

7. 3R  3 Hydroxyacyl CoANADP oxidoreductase, EC 1.1.1.36
   3-Oxodecanoyl-CoA + H+ + NADPH <=> (R)-Hydroxydecanoyl-CoA + NADP+  (cytosol)
   Genes: k141_60_238

8. 3 hydroxyacyl Coa dehydratase   3R  3 hydroxydecanoyl CoA
   (R)-Hydroxydecanoyl-CoA <=> Trans-Dec-2-enoyl-CoA + H2O  (cytosol)
   Genes: k141_119_304

9. R hydroxy acyl CoA thioesterase  C100
   (R)-Hydroxydecanoyl-CoA + H2O => 3 hydroxydecanoic acid + CoA + H+  (cytosol)

10. R 3 Hydroxyacid Acyl CoA Synthetase  C100
   3 hydroxydecanoic acid + ATP + CoA => (R)-Hydroxydecanoyl-CoA + AMP + Diphosphate  (cytosol)
   Genes: k141_58_100

11. 3R  3 Hydroxyacyl CoANADP oxidoreductase
   3 oxo 4Z decenoyl CoA + H+ + NADPH <=> 3 Hydroxy 4Z decenoyl CoA + NADP+  (cytosol)
   Genes: k141_60_238

12. 3 hydroxyacyl Coa dehydratase   R  3 hydroxy  4Z  decenyl CoA
   3 Hydroxy 4Z decenoyl CoA <=> 2 trans 4 cis decadienoyl CoA + H2O  (cytosol)
   Genes: k141_119_304

13. R hydroxy phenyl acyl CoA thioesterase  C101
   3 Hydroxy 4Z decenoyl CoA + H2O => 3 Hydroxy 4Z decenic acid + CoA + H+  (cytosol)

14. R 3 Hydroxyacid Acyl CoA Synthetase  C101
   3 Hydroxy 4Z decenic acid + ATP + CoA => 3 Hydroxy 4Z decenoyl CoA + AMP + Diphosphate  (cytosol)
   Genes: k141_58_100

15. R  Hydroxyacyl CoANADP oxidoreductase
   3-Oxododecanoyl-CoA + H+ + NADPH <=> (R)-3-Hydroxydodecanoyl-CoA + NADP+  (cytosol)
   Genes: k141_60_238

16. 3 hydroxyacyl Coa dehydratase   3R  3 hydroxydodecanoyl CoA
   (R)-3-Hydroxydodecanoyl-CoA <=> Trans-Dodec-2-enoyl-CoA + H2O  (cytosol)
   Genes: k141_119_304

17. R hydroxy acyl CoA thioesterase  C120
   (R)-3-Hydroxydodecanoyl-CoA + H2O => 3 Hydroxydodecanoic acid + CoA + H+  (cytosol)

18. R 3 Hydroxyacid Acyl CoA Synthetase  C120
   3 Hydroxydodecanoic acid + ATP + CoA => (R)-3-Hydroxydodecanoyl-CoA + AMP + Diphosphate  (cytosol)
   Genes: k141_58_100

19. R  Hydroxyacyl CoANADP oxidoreductase
   3 oxo 5Z dodedecenyl CoA + H+ + NADPH <=> (R)-Hydroxydodecanoyl-5-en-CoA + NADP+  (cytosol)
   Genes: k141_60_238

20. 3 hydroxyacyl Coa dehydratase   3R  3 hydroxy  5Z  dodedecenyl CoA
   (R)-Hydroxydodecanoyl-5-en-CoA <=> Trans cis dodedeca 2 5 dienoyl CoA + H2O  (cytosol)
   Genes: k141_119_304

21. R hydroxy acyl CoA thioesterase  C121
   (R)-Hydroxydodecanoyl-5-en-CoA + H2O => 3 Hydroxydodecanoic 5 en acid + CoA + H+  (cytosol)

22. R 3 Hydroxyacid Acyl CoA Synthetase  C121
   3 Hydroxydodecanoic 5 en acid + ATP + CoA => (R)-Hydroxydodecanoyl-5-en-CoA + AMP + Diphosphate  (cytosol)
   Genes: k141_58_100

23. R  Hydroxyacyl CoANADP oxidoreductase
   3 oxo 6Z dodedecenyl CoA + H+ + NADPH <=> 3 hydroxy 6Z dodedecenyl CoA + NADP+  (cytosol)
   Genes: k141_60_238

24. 3 hydroxyacyl Coa dehydratase   R  3 hydroxy  6Z  dodedecenyl CoA
   3 hydroxy 6Z dodedecenyl CoA <=> Trans cis dodedec 2 6 dienoyl CoA + H2O  (cytosol)
   Genes: k141_119_304

25. R hydroxy acyl CoA thioesterase  C121d6
   3 hydroxy 6Z dodedecenyl CoA + H2O => 3 Hydroxydodecanoic 6 en acid + CoA + H+  (cytosol)

26. R 3 Hydroxyacid Acyl CoA Synthetase  C121d6
   3 Hydroxydodecanoic 6 en acid + ATP + CoA => 3 hydroxy 6Z dodedecenyl CoA + AMP + Diphosphate  (cytosol)
   Genes: k141_58_100

27. 3R  3 Hydroxyacyl CoANADP oxidoreductase, EC 1.1.1.36
   3-Oxotetradecanoyl-CoA + H+ + NADPH <=> (R)-3-hydroxytetradecanoyl-coa + NADP+  (cytosol)
   Genes: k141_60_238

28. 3 hydroxyacyl Coa dehydratase   3R  3 hydroxytetradecanoyl CoA
   (R)-3-hydroxytetradecanoyl-coa <=> H2O + Trans-Tetradec-2-enoyl-CoA  (cytosol)
   Genes: k141_119_304

29. R hydroxy acyl CoA thioesterase  C140
   (R)-3-hydroxytetradecanoyl-coa + H2O => 3 Hydroxytetradecanoic acid + CoA + H+  (cytosol)

30. R 3 Hydroxyacid Acyl CoA Synthetase  C140
   3 Hydroxytetradecanoic acid + ATP + CoA => (R)-3-hydroxytetradecanoyl-coa + AMP + Diphosphate  (cytosol)
   Genes: k141_58_100

31. R  Hydroxyacyl CoANADP oxidoreductase
   3 oxo 5Z tetradecenyl CoA + H+ + NADPH <=> 3 hydroxy 5Z tetradecenyl CoA + NADP+  (cytosol)
   Genes: k141_60_238

32. 3 hydroxyacyl Coa dehydratase   3R  3 hydroxy  5Z  tetradecenyl CoA
   3 hydroxy 5Z tetradecenyl CoA <=> H2O + Trans cis tetradeca 2 5 dienoyl CoA  (cytosol)
   Genes: k141_119_304

33. R hydroxy acyl CoA thioesterase  C141
   3 hydroxy 5Z tetradecenyl CoA + H2O => 3 hydroxy 5Z tetradecenic acid + CoA + H+  (cytosol)

34. R 3 Hydroxyacid Acyl CoA Synthetase  C141
   3 hydroxy 5Z tetradecenic acid + ATP + CoA => 3 hydroxy 5Z tetradecenyl CoA + AMP + Diphosphate  (cytosol)
   Genes: k141_58_100

35. R  Hydroxyacyl CoANADP oxidoreductase
   3 oxo 7Z tetradecenyl CoA + H+ + NADPH <=> (R)-3-hydroxy-cis-myristol-7-eoyl-CoA + NADP+  (cytosol)
   Genes: k141_60_238

36. 3 hydroxyacyl Coa dehydratase   3R  3 hydroxy  7Z  tetradecenyl CoA
   (R)-3-hydroxy-cis-myristol-7-eoyl-CoA <=> H2O + Trans cis tetradeca 2 7 dienoyl CoA  (cytosol)
   Genes: k141_119_304

37. R hydroxy acyl CoA thioesterase  C141
   (R)-3-hydroxy-cis-myristol-7-eoyl-CoA + H2O => 3 hydroxy cis myristol 7 en + CoA + H+  (cytosol)

38. R 3 Hydroxyacid Acyl CoA Synthetase  C141
   3 hydroxy cis myristol 7 en + ATP + CoA => (R)-3-hydroxy-cis-myristol-7-eoyl-CoA + AMP + Diphosphate  (cytosol)
   Genes: k141_58_100

39. R  Hydroxyacyl CoANADP oxidoreductase
   3 oxo 5Z 8Z tetradec dienyl CoA + H+ + NADPH <=> 3 hydroxy 5Z 8Z tetradecedienyl CoA + NADP+  (cytosol)
   Genes: k141_60_238

40. 3 hydroxyacyl Coa dehydratase   3R  3 hydroxy 5Z 8Z  tetradecedienyl CoA
   3 hydroxy 5Z 8Z tetradecedienyl CoA <=> H2O + Trans cis cis tetradec 2 5 8 trienoyl CoA  (cytosol)
   Genes: k141_119_304

41. R hydroxy acyl CoA thioesterase  C142
   3 hydroxy 5Z 8Z tetradecedienyl CoA + H2O => 3 hydroxy 5Z 8Z tetradecedienic acid + CoA + H+  (cytosol)

42. R 3 Hydroxyacid Acyl CoA Synthetase  C142
   3 hydroxy 5Z 8Z tetradecedienic acid + ATP + CoA => 3 hydroxy 5Z 8Z tetradecedienyl CoA + AMP + Diphosphate  (cytosol)
   Genes: k141_58_100

43. 3R  3 Hydroxyacyl CoANADP oxidoreductase, EC 1.1.1.36
   3-Oxohexanoyl-CoA + H+ + NADPH <=> (R)-Hydroxyhexanoyl-CoA + NADP+  (cytosol)
   Genes: k141_60_238

44. 3 hydroxyacyl Coa dehydratase   3R  3 hydroxyhexanoyl CoA
   (R)-Hydroxyhexanoyl-CoA <=> H2O + Trans-Hex-2-enoyl-CoA  (cytosol)
   Genes: k141_119_304

45. R hydroxy acyl CoA thioesterase  C60
   (R)-Hydroxyhexanoyl-CoA + H2O => 3 hydroxyhexanoic acid + CoA + H+  (cytosol)

46. R 3 Hydroxyacid Acyl CoA Synthetase  C60
   3 hydroxyhexanoic acid + ATP + CoA => (R)-Hydroxyhexanoyl-CoA + AMP + Diphosphate  (cytosol)
   Genes: k141_58_100

47. 3R  3 Hydroxyacyl CoANADP oxidoreductase
   3 oxoheptanoyl CoA + H+ + NADPH <=> 3 Hydroxyheptanoyl CoA + NADP+  (cytosol)
   Genes: k141_60_238

48. 3 hydroxyacyl Coa dehydratase   3R  3 hydroxyheptanoyl CoA
   3 Hydroxyheptanoyl CoA <=> H2O + Hep 2 enoyl CoA  (cytosol)
   Genes: k141_119_304

49. R hydroxy acyl CoA thioesterase  C70
   3 Hydroxyheptanoyl CoA + H2O => 3 hydroxyheptanoic acid + CoA + H+  (cytosol)

50. R 3 Hydroxyacid Acyl CoA Synthetase  C70
   3 hydroxyheptanoic acid + ATP + CoA => 3 Hydroxyheptanoyl CoA + AMP + Diphosphate  (cytosol)
   Genes: k141_58_100

51. 3R  3 Hydroxyacyl CoANADP oxidoreductase
   3 Oxononanoyl CoA + H+ + NADPH <=> 3 Hydroxynonanoyl CoA + NADP+  (cytosol)
   Genes: k141_60_238

52. 3 hydroxyacyl Coa dehydratase   3R  3 hydroxynonanoyl CoA
   3 Hydroxynonanoyl CoA <=> H2O + Nona 2 enoyl CoA  (cytosol)
   Genes: k141_119_304

53. R hydroxy acyl CoA thioesterase  C90
   3 Hydroxynonanoyl CoA + H2O => 3 hydroxynonanoic acid + CoA + H+  (cytosol)

54. R 3 Hydroxyacid Acyl CoA Synthetase  C90
   3 hydroxynonanoic acid + ATP + CoA => 3 Hydroxynonanoyl CoA + AMP + Diphosphate  (cytosol)
   Genes: k141_58_100

55. R  Hydroxyacyl CoANADP oxidoreductase
   3 Oxophenyldecanoyl CoA + H+ + NADPH <=> 3 Hydroxyphenyldecanoyl CoA + NADP+  (cytosol)
   Genes: k141_60_238

56. 3 hydroxyacyl Coa dehydratase   3R  3 hydroxyphenyldecanoyl CoA
   3 Hydroxyphenyldecanoyl CoA <=> H2O + Phenyl deca 2 enoyl CoA  (cytosol)
   Genes: k141_119_304

57. R hydroxy phenyl acyl CoA thioesterase  Phenyl C100
   3 Hydroxyphenyldecanoyl CoA + H2O => 3 Hydroxy 10 phenyldecanoic acid + CoA + H+  (cytosol)

58. R 3 Hydroxyacid Acyl CoA Synthetase  Phenyl C100
   3 Hydroxy 10 phenyldecanoic acid + ATP + CoA => 3 Hydroxyphenyldecanoyl CoA + AMP + Diphosphate  (cytosol)
   Genes: k141_58_100

59. R  Hydroxyacyl CoANADP oxidoreductase
   3 Oxophenylbutanoyl CoA + H+ + NADPH <=> 3 Hydroxyphenylbutanoyl CoA + NADP+  (cytosol)
   Genes: k141_60_238

60. 3 hydroxyacyl Coa dehydratase   3R  3 hydroxyphenylbutanoyl CoA
   3 Hydroxyphenylbutanoyl CoA <=> H2O + 4 Phenyl but 2 enoyl CoA  (cytosol)
   Genes: k141_119_304

61. R hydroxy phenyl acyl CoA thioesterase  Phenyl C40
   3 Hydroxyphenylbutanoyl CoA + H2O => 3 Hydroxyphenylbutanoic acid + CoA + H+  (cytosol)

62. R 3 Hydroxyacid Acyl CoA Synthetase  Phenyl C40
   3 Hydroxyphenylbutanoic acid + ATP + CoA => 3 Hydroxyphenylbutanoyl CoA + AMP + Diphosphate  (cytosol)
   Genes: k141_58_100

63. R  Hydroxyacyl CoANADP oxidoreductase
   3 Oxophenylpentanoyl CoA + H+ + NADPH <=> 3 Hydroxyphenylpentanoyl CoA + NADP+  (cytosol)
   Genes: k141_60_238

64. 3 hydroxyacyl Coa dehydratase   3R  3 hydroxyphenylpentanoyl CoA
   3 Hydroxyphenylpentanoyl CoA <=> H2O + Phenyl pent 2 enoyl CoA  (cytosol)
   Genes: k141_119_304

65. R hydroxy phenyl acyl CoA thioesterase  Phenyl C50
   3 Hydroxyphenylpentanoyl CoA + H2O => 3 Hydroxy 5 phenylpentanoic acic + CoA + H+  (cytosol)

66. R 3 Hydroxyacid Acyl CoA Synthetase  Phenyl C50
   3 Hydroxy 5 phenylpentanoic acic + ATP + CoA => 3 Hydroxyphenylpentanoyl CoA + AMP + Diphosphate  (cytosol)
   Genes: k141_58_100

67. R  Hydroxyacyl CoANADP oxidoreductase
   3 Oxophenylhexanoyl CoA + H+ + NADPH <=> 3 Hydroxyphenylhexanoyl CoA + NADP+  (cytosol)
   Genes: k141_60_238

68. 3 hydroxyacyl Coa dehydratase   3R  3 hydroxyphenylhexanoyl CoA
   3 Hydroxyphenylhexanoyl CoA <=> H2O + Phenyl hexa 2 enoyl CoA  (cytosol)
   Genes: k141_119_304

69. R hydroxy phenyl acyl CoA thioesterase  Phenyl C60
   3 Hydroxyphenylhexanoyl CoA + H2O => 3 Hydroxy 6 phenylhexanoic acid + CoA + H+  (cytosol)

70. R 3 Hydroxyacid Acyl CoA Synthetase  Phenyl C60
   3 Hydroxy 6 phenylhexanoic acid + ATP + CoA => 3 Hydroxyphenylhexanoyl CoA + AMP + Diphosphate  (cytosol)
   Genes: k141_58_100

71. R  Hydroxyacyl CoANADP oxidoreductase
   3 Oxophenylheptanoyl CoA + H+ + NADPH <=> 3 Hydroxyphenylheptanoyl CoA + NADP+  (cytosol)
   Genes: k141_60_238

72. 3 hydroxyacyl Coa dehydratase   3R  3 hydroxyphenylheptanoyl CoA
   3 Hydroxyphenylheptanoyl CoA <=> H2O + Phenyl hepta 2 enoyl CoA  (cytosol)
   Genes: k141_119_304

73. R hydroxy phenyl acyl CoA thioesterase  Phenyl C70
   3 Hydroxyphenylheptanoyl CoA + H2O => 3 Hydroxy 7 phenylheptanoic acid + CoA + H+  (cytosol)

74. R 3 Hydroxyacid Acyl CoA Synthetase  Phenyl C70
   3 Hydroxy 7 phenylheptanoic acid + ATP + CoA => 3 Hydroxyphenylheptanoyl CoA + AMP + Diphosphate  (cytosol)
   Genes: k141_58_100

75. R  Hydroxyacyl CoANADP oxidoreductase
   3 Oxophenyloctanoyl CoA + H+ + NADPH <=> 3 Hydroxyphenyloctanoyl CoA + NADP+  (cytosol)
   Genes: k141_60_238

76. 3 hydroxyacyl Coa dehydratase   3R  3 hydroxyphenyloctanoyl CoA
   3 Hydroxyphenyloctanoyl CoA <=> H2O + Phenyl octa 2 enoyl CoA  (cytosol)
   Genes: k141_119_304

77. R hydroxy phenyl acyl CoA thioesterase  Phenyl C80
   3 Hydroxyphenyloctanoyl CoA + H2O => 3 Hydroxy 8 phenyloctanoic acid + CoA + H+  (cytosol)

78. R 3 Hydroxyacid Acyl CoA Synthetase  Phenyl C80
   3 Hydroxy 8 phenyloctanoic acid + ATP + CoA => 3 Hydroxyphenyloctanoyl CoA + AMP + Diphosphate  (cytosol)
   Genes: k141_58_100

79. R  Hydroxyacyl CoANADP oxidoreductase
   3 Oxophenylnonanoyl CoA + H+ + NADPH <=> 3 Hydroxyphenylnonanoyl CoA + NADP+  (cytosol)
   Genes: k141_60_238

80. 3 hydroxyacyl Coa dehydratase   3R  3 hydroxyphenylnonanoyl CoA
   3 Hydroxyphenylnonanoyl CoA <=> H2O + Phenyl nona 2 enoyl CoA  (cytosol)
   Genes: k141_119_304

81. R hydroxy phenyl acyl CoA thioesterase  Phenyl C90
   3 Hydroxyphenylnonanoyl CoA + H2O => 3 Hydroxy 9 phenylnonanoic acid + CoA + H+  (cytosol)

82. R 3 Hydroxyacid Acyl CoA Synthetase  Phenyl C90
   3 Hydroxy 9 phenylnonanoic acid + ATP + CoA => 3 Hydroxyphenylnonanoyl CoA + AMP + Diphosphate  (cytosol)
   Genes: k141_58_100

83. R  Hydroxyacyl CoANADP oxidoreductase
   3 Oxo 6 acetylthiohexanoyl CoA + H+ + NADPH <=> 3 Hydroxy 6 acetylthiohexanoyl CoA + NADP+  (cytosol)
   Genes: k141_60_238

84. 3 hydroxyacyl Coa dehydratase   3R  3 hydroxy 6 acetylthiohexanoyl CoA
   3 Hydroxy 6 acetylthiohexanoyl CoA <=> 6 acetylthiohex 2 enoyl CoA + H2O  (cytosol)
   Genes: k141_119_304

85. R hydroxy acetylthio acyl CoA thioesterase  Acetylthio C60
   3 Hydroxy 6 acetylthiohexanoyl CoA + H2O => 3 Hydroxy 6acetylthiohexanoic acid + CoA + H+  (cytosol)

86. R 3 Hydroxyacid Acyl CoA Synthetase  Acetylthio C60
   3 Hydroxy 6acetylthiohexanoic acid + ATP + CoA => 3 Hydroxy 6 acetylthiohexanoyl CoA + AMP + Diphosphate  (cytosol)
   Genes: k141_58_100

87. R 3 Hydroxyacid Acyl CoA Synthetase  C160
   3 Hydroxyhexadecanoic acid + ATP + CoA => 3 Hydroxyhexadecanoyl CoA + AMP + Diphosphate  (cytosol)
   Genes: k141_58_100

88. 3 hydroxyacyl Coa dehydratase   3R  3 hydroxyhexadecanoyl CoA
   3 Hydroxyhexadecanoyl CoA <=> H2O + Trans-Hexadec-2-enoyl-CoA  (cytosol)
   Genes: k141_119_304

89. R hydroxy acyl CoA thioesterase  C160
   3 Hydroxyhexadecanoyl CoA + H2O => 3 Hydroxyhexadecanoic acid + CoA + H+  (cytosol)

90. R 3 Hydroxyacid Acyl CoA Synthetase  C50
   3 Hydroxypentanoic acid + ATP + CoA => 3 Hydroxpypentoyl CoA + AMP + Diphosphate  (cytosol)
   Genes: k141_58_100

91. 3 hydroxyacyl Coa dehydratase   3R  3 hydroxypentanoyl CoA
   3 Hydroxpypentoyl CoA <=> H2O + Pent-2-enoyl-CoA  (cytosol)
   Genes: k141_119_304

92. R hydroxy acyl CoA thioesterase  C50
   3 Hydroxpypentoyl CoA + H2O => 3 Hydroxypentanoic acid + CoA + H+  (cytosol)

93. R 3 Hydroxyacid Acyl CoA Synthetase  Acetylthio C40
   3 Hydroxy 4 acetylthiobutanoic acid + ATP + CoA => 3 Hydroxy 4 acetylthiobutanyl CoA + AMP + Diphosphate  (cytosol)
   Genes: k141_58_100

94. 3 hydroxyacyl Coa dehydratase   3R  3 hydroxy 4 acetylthiobutanoyl CoA
   3 Hydroxy 4 acetylthiobutanyl CoA <=> 4 acetylthiobut 2 enoyl CoA + H2O  (cytosol)
   Genes: k141_119_304

95. R hydroxy acetylthio acyl CoA thioesterase  Acetylthio C40
   3 Hydroxy 4 acetylthiobutanyl CoA + H2O => 3 Hydroxy 4 acetylthiobutanoic acid + CoA + H+  (cytosol)

Genes: k141_58_100, k141_119_304, k141_60_238